# Prodigiosin biosynthesis - Nocardia farcinica NCTC11134
KEGG pathway nfr00333
Organism: Nocardia farcinica NCTC11134 (Prokaryotes > Bacteria > Actinomycetota > Nocardia)
Derived from the reference map by orthology, which does not show that the pathway is active here.
Only part of this genome's gene assignments is listed here.
Class: Metabolism > Biosynthesis of other secondary metabolites

Reactions:
- Malonyl-CoA => Dodecanoyl-[acyl-carrier protein]. Malonyl-CoA + Acetyl-CoA <=> Dodecanoyl-[acyl-carrier protein] (R11671). Catalysed by 3-oxoacyl-[acyl-carrier protein] reductase: fabG_1 (ERS450000_00132), fabG_3 (ERS450000_00627), fabG_5 (ERS450000_00637), fabG_11 (ERS450000_01242), fabG_13 (ERS450000_01504), fabG_16 (ERS450000_01739), fabG_25 (ERS450000_04401), fabG_27 (ERS450000_05582); [acyl-carrier-protein] S-malonyltransferase: fabD (ERS450000_02545).
